Nicotinate and nicotinamide metabolism in Thermoanaerobacter kivui
Subsystem of KBase model GCF_000763575.1, a genome-scale metabolic model of Thermoanaerobacter kivui. It holds 13 reactions and 10 genes.
The model file names no subsystems; reactions are grouped by the subsystem or pathway that their identifiers have in BiGG, VMH, KEGG or MetaCyc, so a group may be only a fragment of its pathway.

- H2O + Nicotinamide ribonucleotide -> Phosphate + N-Ribosylnicotinamide in the cytosol. Nicotinamide ribonucleotide phosphohydrolase (EC 3.1.3.5), encoded by TKV_RS01410.
- Phosphate + N-Ribosylnicotinamide <-> H+ + Nicotinamide + Ribose 1-phosphate in the cytosol. N-Ribosylnicotinamide:orthophosphate ribosyltransferase (EC 2.4.2.1), encoded by TKV_RS07880.
- H2O + Nicotinamide -> NH3 + Niacin in the cytosol. Nicotinamide amidohydrolase (EC 3.5.1.19, 3.5.1.4), encoded by TKV_RS08360.
- Phosphate + Nicotinate D-ribonucleoside <-> H+ + Niacin + Ribose 1-phosphate in the cytosol. Nicotinate D-ribonucleoside:orthophosphate ribosyltransferase (EC 2.4.2.1), encoded by TKV_RS07880.
- PPi + Nicotinate ribonucleotide <-> PRPP + Niacin in the cytosol. Nicotinate D-ribonucleotide:diphosphate phosphoribosyltransferase (EC 2.4.2.11), encoded by TKV_RS04325.
- H+ + PRPP + Quinolinate -> CO2 + PPi + Nicotinate ribonucleotide in the cytosol. Nicotinate-nucleotide:pyrophosphate phosphoribosyltransferase (carboxylating) (EC 2.4.2.19), encoded by TKV_RS07330.
- H2O + Nicotinate ribonucleotide -> Phosphate + Nicotinate D-ribonucleoside in the cytosol. Nicotinate D-ribonucleotide phosphohydrolase (EC 3.1.3.5), encoded by TKV_RS01410.
- ATP + Nicotinate ribonucleotide <-> PPi + Deamido-NAD in the cytosol. ATP:nicotinamide-nucleotide adenylyltransferase (EC 2.7.7.1, 2.7.7.18), encoded by TKV_RS04485.
- H2O + ATP + L-Glutamine + Deamido-NAD -> NAD + PPi + AMP + L-Glutamate + 2 H+ in the cytosol. Deamido-NAD+:L-glutamine amido-ligase (AMP-forming) (EC 6.3.5.1), encoded by TKV_RS03150.
- ATP + NH3 + Deamido-NAD -> NAD + PPi + AMP + 2 H+ in the cytosol. deamido-NAD+:ammonia ligase (AMP-forming) (EC 6.3.1.5, 6.3.5.1), encoded by TKV_RS03150.
- ATP + NAD <-> NADP + ADP + H+ in the cytosol. ATP:NAD+ 2'-phosphotransferase (EC 2.7.1.23), encoded by TKV_RS05875.
- O2 + L-Aspartate -> H2O2 + H+ + Iminoaspartate in the cytosol. L-aspartate:oxygen oxidoreductase (EC 1.4.3.16), encoded by TKV_RS07335.
- Glycerone-phosphate + Iminoaspartate -> 2 H2O + Phosphate + Quinolinate in the cytosol. glycerone phosphate:iminosuccinate alkyltransferase (cyclizing) (EC 2.5.1.72), encoded by TKV_RS07340.